A KEGG organism pathway
Organism: Streptococcus pneumoniae SPNA45 (serotype 3) (Prokaryotes > Bacteria > Bacilli > Streptococcus)
Projected from a reference pathway through KEGG orthologs, so not all of it need apply to this organism.

[Genes]
nth (SPNA45_00905): putative endonuclease III [K10773; EC 3.2.2.-, 4.2.99.18]
ung (SPNA45_01438): uracil-DNA glycosylase [K03648; EC 3.2.2.27]
mutY (SPNA45_00960): putative A/G-specific adenine glycosylase [K03575; EC 3.2.2.31]
SPNA45_01268: Formamidopyrimidine-DNA glycosylase (EC 3.2.2.23) [K10563; EC 3.2.2.23, 4.2.99.18]
tag (SPNA45_01845): DNA-3-methyladenine glycosylase I [K01246; EC 3.2.2.20]
SPNA45_00151: hypothetical protein [K01142; EC 3.1.11.2]
exoA (SPNA45_00406): exodeoxyribonuclease [K01142; EC 3.1.11.2]
polA (SPNA45_01993): DNA polymerase I [K02335; EC 2.7.7.7]
SPNA45_01494: putative phosphoesterase [K07462; EC 3.1.-.-]
lig (SPNA45_01409): DNA ligase [K01972; EC 6.5.1.2]

This pathway is Base excision repair - Streptococcus pneumoniae SPNA45 (serotype 3).
KEGG pathway snu03410
Class: Genetic Information Processing > Replication and repair
